One subsystem of Path2Models BMID000000140614, a genome-scale metabolic model of Lactobacillus brevis (strain ATCC 367 / JCM 1170): 3 reactions and 2 genes.
The model assigns no subsystems; reactions are grouped by the KEGG pathway of their KEGG reaction, so a group may be only a fragment of its pathway. Arrows are two-way because the pipeline did not curate directions.

- CoA + acetoacetyl-CoA(4-) <=> 2 acetyl-CoA(4-) in the intracellular. Acetyl-CoA:acetyl-CoA C-acetyltransferase (EC 2.3.1.16, 2.3.1.9), encoded by LVIS_2218.
- H(+) + CoA + (3S)-3-hydroxy-3-methylglutaryl-CoA(5-) <=> acetoacetyl-CoA(4-) + H2O + acetyl-CoA(4-) in the intracellular. acetyl-CoA:acetoacetyl-CoA C-acetyltransferase (thioester-hydrolysing, carboxymethyl-forming) (EC 2.3.3.10, 4.1.3.5), encoded by LVIS_1363.
- acetoacetate + acetyl-CoA(4-) <=> (3S)-3-hydroxy-3-methylglutaryl-CoA(5-) in the intracellular. (S)-3-hydroxy-3-methylglutaryl-CoA acetoacetate-lyase (acetyl-CoA-forming) (EC 4.1.3.4), no gene assigned.

Subsystem: Synthesis and degradation of ketone bodies